Generated by homology with MetaCyc database (JunGeng/Microbiota-D3): pyrimidine deoxyribonucleotides de novo biosynthesis II
Organism: Haemophilus parainfluenzae ATCC 33392
5 reactions and 6 genes.

- dCTP + H+ + H2O -> ammonium + dUTP in the system. dCTP deaminase (EC 3.5.4.13), encoded by dcd [WP_005696382.1]. Rhea 22681; KEGG R02325.
- dUTP + H2O -> dUMP + diphosphate + H+ in the system. dUTP diphosphatase;dUTP pyrophosphohydrolase;deoxyuridine 5'-triphosphate nucleotidohydrolase;deoxyuridine triphosphatase (EC 3.6.1.23, 3.6.1.9), encoded by dut [WP_005695552.1]. Rhea 10249; KEGG R02100.
- dUMP + (-)CH2H4folate -> DIHYDROFOLATE-GLU-N + dTMP in the system. dTMP synthase;thymidylate synthase;5,10-methylenetetrahydrofolate:dUMP C-methyltransferase (EC 2.1.1.45), encoded by I6H57_RS01475 [WP_005695516.1]. Rhea 12105; KEGG R02101.
- ATP + dTMP -> ADP + dTDP in the system. thymidylate kinase;dTMP kinase (EC 2.7.4.12, 2.7.4.13, 2.7.4.9), encoded by tmk [WP_005694913.1]. Rhea 13518; KEGG R02094.
- ATP + dTDP -> ADP + dTTP in the system. dTDP kinase (EC 2.7.4.6), encoded by ndk [WP_005695291.1] or adk [WP_005695482.1]. Rhea 27683; KEGG R02093.